Pathway: Cysteine and methionine metabolism - Cutibacterium acnes C1
KEGG pathway pacc00270
Organism: Cutibacterium acnes C1 (Prokaryotes > Bacteria > Actinomycetota > Cutibacterium)
The steps and any description are KEGG's general ones. This genome's genes are matched to them by orthology.
Class: Metabolism > Amino acid metabolism

[Cysteine biosynthesis, serine => cysteine (module M00021, complete in this genome)]
1. L-Serine <=> O-Acetyl-L-serine. L-Serine + Acetyl-CoA <=> O-Acetyl-L-serine + CoA (R00586, EC 2.3.1.30). Catalysed by serine O-acetyltransferase: PAC1_09075.
2. O-Acetyl-L-serine + Hydrogen sulfide => L-Cysteine. O-Acetyl-L-serine + Hydrogen sulfide <=> L-Cysteine + Acetate (R00897, EC 2.5.1.47). Catalysed by cysteine synthase: PAC1_05075.

[Methionine biosynthesis, aspartate => homoserine => methionine (module M00017, partly present)]
1. L-Aspartate => 4-Phospho-L-aspartate. ATP + L-Aspartate <=> ADP + 4-Phospho-L-aspartate (R00480, EC 2.7.2.4). Catalysed by aspartate kinase: PAC1_10935.
2. 4-Phospho-L-aspartate => L-Aspartate 4-semialdehyde. L-Aspartate 4-semialdehyde + Orthophosphate + NADP+ <=> 4-Phospho-L-aspartate + NADPH + H+ (R02291, EC 1.2.1.11). Catalysed by aspartate-semialdehyde dehydrogenase: PAC1_01645.
3. L-Aspartate 4-semialdehyde <=> L-Homoserine. L-Homoserine + NAD+ <=> L-Aspartate 4-semialdehyde + NADH + H+ (R01773, EC 1.1.1.3). Catalysed by homoserine dehydrogenase: PAC1_06565. Alternatively: L-Homoserine + NADP+ <=> L-Aspartate 4-semialdehyde + NADPH + H+ (R01775, EC 1.1.1.3). Catalysed by homoserine dehydrogenase: PAC1_06565.
4. L-Homoserine <=> O-Succinyl-L-homoserine. Reaction R01777. No gene is listed for this step.
5. O-Succinyl-L-homoserine => L-Cystathionine. Reaction R03260. No gene is listed for this step.
6. From the product of step 3: L-Homoserine => O-Phospho-L-homoserine. ATP + L-Homoserine <=> ADP + O-Phospho-L-homoserine (R01771, EC 2.7.1.39). Catalysed by homoserine kinase: PAC1_06555.
7. O-Phospho-L-homoserine => L-Cystathionine. Reaction R13363. No gene is listed for this step.
8. L-Cystathionine => L-Homocysteine. Reaction R01286. No gene is listed for this step.
9. L-Homocysteine => L-Methionine. Reaction R00946 or R04405. No gene is listed for this step.

[Cysteine biosynthesis, methionine => cysteine (module M00609, partly present)]
1. L-Methionine => S-Adenosyl-L-methionine. Orthophosphate + Diphosphate + S-Adenosyl-L-methionine <=> ATP + L-Methionine + H2O (R00177, EC 2.5.1.6). Catalysed by S-adenosylmethionine synthetase: PAC1_06235.
2. S-Adenosyl-L-methionine => S-Adenosyl-L-homocysteine. Reaction R10404. No gene is listed for this step.
3. S-Adenosyl-L-homocysteine => S-Ribosyl-L-homocysteine. S-Adenosyl-L-homocysteine + H2O <=> S-Ribosyl-L-homocysteine + Adenine (R00194, EC 3.2.2.9). Catalysed by adenosylhomocysteine nucleosidase: PAC1_05720.
4. S-Ribosyl-L-homocysteine => L-Homocysteine. S-Ribosyl-L-homocysteine <=> (S)-4,5-Dihydroxypentane-2,3-dione + L-Homocysteine (R01291, EC 4.4.1.21). Catalysed by S-ribosylhomocysteine lyase: PAC1_02295.
5. L-Homocysteine => L-Cystathionine. Reaction R10305. No gene is listed for this step.
6. L-Cystathionine <=> L-Cysteine. Reaction R01001. No gene is listed for this step.

[Further reactions]
* 5'-Methylthioadenosine => 5-Methylthio-D-ribose. 5'-Methylthioadenosine + H2O <=> Adenine + 5-Methylthio-D-ribose (R01401, EC 3.2.2.9). Catalysed by adenosylhomocysteine nucleosidase: PAC1_05720.
* 5'-Methylthioadenosine => S-Methyl-5-thio-D-ribose 1-phosphate. 5'-Methylthioadenosine + Orthophosphate <=> Adenine + S-Methyl-5-thio-D-ribose 1-phosphate (R01402, EC 2.4.2.28). Catalysed by purine-nucleoside/S-methyl-5'-thioadenosine phosphorylase / adenosine deaminase: PAC1_04110.
* 2-Oxobutanoate <=> (S)-2-Aminobutanoate. (S)-2-Aminobutanoate + 2-Oxoglutarate <=> 2-Oxobutanoate + L-Glutamate (R10991, EC 2.6.1.42). Catalysed by branched-chain amino acid aminotransferase: PAC1_07185.
* Mercaptopyruvate => 3-Mercaptolactate. 3-Mercaptolactate + NAD+ <=> Mercaptopyruvate + NADH + H+ (R03104, EC 1.1.1.27). Catalysed by L-lactate dehydrogenase: PAC1_00065, PAC1_04695, PAC1_09985.
* L-Serine => Dehydroalanine. L-Serine <=> Dehydroalanine + H2O (R00590, EC 4.3.1.17). Catalysed by L-serine dehydratase: PAC1_02015.
* O-Phospho-L-serine <=> 3-Phosphonooxypyruvate. O-Phospho-L-serine + 2-Oxoglutarate <=> 3-Phosphonooxypyruvate + L-Glutamate (R04173, EC 2.6.1.52). Catalysed by phosphoserine aminotransferase: PAC1_02480.
* 3-Phosphonooxypyruvate <=> 3-Phospho-D-glycerate. 3-Phospho-D-glycerate + NAD+ <=> 3-Phosphonooxypyruvate + NADH + H+ (R01513, EC 1.1.1.95). Catalysed by D-3-phosphoglycerate dehydrogenase / 2-oxoglutarate reductase: PAC1_06640.
* O-Phospho-L-serine => L-Cysteine. O-Phospho-L-serine + Hydrogen sulfide <=> L-Cysteine + Orthophosphate (R07274, EC 2.5.1.47). Catalysed by cysteine synthase: PAC1_05075.
* (2R)-3-Sulfolactate <=> 3-Sulfopyruvate. (2R)-3-Sulfolactate + NAD+ <=> 3-Sulfopyruvate + NADH + H+ (R07136, EC 1.1.1.37). Catalysed by malate dehydrogenase: PAC1_08950.

[Modules complete in this genome]
* Cysteine biosynthesis, serine => cysteine (M00021)
